One subsystem of v4.1.2 (Halion1/dFBA-Y.lipo), a genome-scale metabolic model of Yarrowia lipolytica: 83 reactions and 24 genes.

1. acetyl-CoA C-acyltransferase (palmitoyl-CoA), EC 2.3.1.16
   3-oxooctadecanoyl-CoA + CoA -> acetyl-CoA + palmitoyl-CoA  (peroxisome)
   Genes: YALI0E18568g
   Note: Reaction included due to orthology and bidirectional BLAST with S. cerevisiae gene, added by getModelFromHomology

2. carnitine O-acetyltransferase, EC 2.3.1.7
   (R)-carnitine + acetyl-CoA -> CoA + O-acetylcarnitine  (peroxisome)
   Genes: YALI0B10340g
   Note: Reaction included due to orthology with S. cerevisiae gene, added by getModelFromHomology

3. acyl-CoA oxidase (hexadecanoyl-CoA), EC 1.3.3.6
   oxygen + palmitoyl-CoA -> hexadec-2-enoyl-CoA + hydrogen peroxide  (peroxisome)
   Genes: YALI0D24750g

4. fatty-acid--CoA ligase (hexadecanoate), EC 6.2.1.3
   ATP + CoA + palmitate <-> AMP + palmitoyl-CoA + diphosphate  (peroxisome)
   Genes: YALI0E16016g
   Note: Reaction included due to orthology with S. cerevisiae gene

5. acetyl-CoA C-acyltransferase (tetracosanoyl-CoA), EC 2.3.1.16
   3-oxohexacosanoyl-CoA + CoA -> acetyl-CoA + tetracosanoyl-CoA  (peroxisome)
   Genes: YALI0E18568g
   Note: Reaction included due to orthology and bidirectional BLAST with S. cerevisiae gene, added by getModelFromHomology

6. acyl-CoA oxidase (tetracosanoyl-CoA), EC 1.3.3.6
   oxygen + tetracosanoyl-CoA -> hydrogen peroxide + trans-tetracos-2-enoyl-CoA  (peroxisome)
   Genes: YALI0E32835g or YALI0E06567g or YALI0D24750g or YALI0C23859g or YALI0E27654g or YALI0F10857g
   Evidence: PMID 12697341
   Note: POX2, POX4, POX5

7. acetyl-CoA C-acyltransferase (myristoyl-CoA), EC 2.3.1.16
   3-oxopalmitoyl-CoA + CoA -> acetyl-CoA + myristoyl-CoA  (peroxisome)
   Genes: YALI0E18568g
   Note: Reaction included due to orthology and bidirectional BLAST with S. cerevisiae gene, added by getModelFromHomology

8. acyl-CoA oxidase (tetradecanoyl-CoA), EC 1.3.3.6
   myristoyl-CoA + oxygen -> hydrogen peroxide + trans-tetradec-2-enoyl-CoA  (peroxisome)
   Genes: YALI0D24750g

9. fatty-acid--CoA ligase (tetradecanoate), EC 6.2.1.3
   ATP + CoA + myristate <-> AMP + myristoyl-CoA + diphosphate  (peroxisome)
   Genes: YALI0E16016g
   Note: Reaction included due to orthology with S. cerevisiae gene

10. acetyl-CoA C-acyltransferase (lauroyl-CoA), EC 2.3.1.16
   3-oxotetradecanoyl-CoA + CoA -> acetyl-CoA + lauroyl-CoA  (peroxisome)
   Genes: YALI0E18568g
   Note: Reaction included due to orthology and bidirectional BLAST with S. cerevisiae gene, added by getModelFromHomology

11. acyl-CoA oxidase (dodecanoyl-CoA), EC 1.3.3.6
   lauroyl-CoA + oxygen -> hydrogen peroxide + trans-dodec-2-enoyl-CoA  (peroxisome)
   Genes: YALI0D24750g

12. fatty-acid--CoA ligase (dodecanoate), EC 6.2.1.3
   ATP + CoA + laurate <-> AMP + lauroyl-CoA + diphosphate  (peroxisome)
   Genes: YALI0E16016g
   Note: Reaction included due to orthology with S. cerevisiae gene

13. acetyl-CoA C-acyltransferase (octanoyl-CoA), EC 2.3.1.16
   3-oxodecanoyl-CoA + CoA -> acetyl-CoA + octanoyl-CoA  (peroxisome)
   Genes: YALI0E18568g
   Note: Reaction included due to orthology and bidirectional BLAST with S. cerevisiae gene, added by getModelFromHomology

14. fatty-acid--CoA ligase (octanoate), EC 6.2.1.3
   ATP + CoA + octanoate <-> AMP + octanoyl-CoA + diphosphate  (peroxisome)
   Genes: YALI0E16016g
   Note: Reaction included due to orthology with S. cerevisiae gene

15. acyl-CoA oxidase (octanoyl-CoA), EC 1.3.3.6
   octanoyl-CoA + oxygen -> hydrogen peroxide + trans-oct-2-enoyl-CoA  (peroxisome)
   Genes: YALI0D24750g or YALI0D27654g or YALI0C23859g
   Evidence: PMID 12697341
   Note: POX3, POX4, POX5

16. acetyl-CoA C-acyltransferase (decanoyl-CoA), EC 2.3.1.16
   3-oxolauroyl-CoA + CoA -> acetyl-CoA + decanoyl-CoA  (peroxisome)
   Genes: YALI0E18568g
   Note: Reaction included due to orthology and bidirectional BLAST with S. cerevisiae gene, added by getModelFromHomology

17. acyl-CoA oxidase (decanoyl-CoA), EC 1.3.3.6
   decanoyl-CoA + oxygen -> hydrogen peroxide + trans-dec-2-enoyl-CoA  (peroxisome)
   Genes: YALI0D24750g

18. fatty-acid--CoA ligase (decanoate), EC 6.2.1.3
   ATP + CoA + decanoate <-> AMP + decanoyl-CoA + diphosphate  (peroxisome)
   Genes: YALI0E16016g
   Note: Reaction included due to orthology with S. cerevisiae gene

19. alanine glyoxylate aminotransferase, EC 2.6.1.44
   glyoxylate + L-alanine -> L-glycine + pyruvate  (cytoplasm)
   Genes: YALI0E16643g
   Note: Reaction included due to bidirectional BLAST with S. cerevisiae gene, added by getModelFromHomology

20. carnitine O-acetyltransferase, EC 2.3.1.7
   (R)-carnitine + acetyl-CoA -> CoA + O-acetylcarnitine  (cytoplasm)
   Genes: YALI0F21197g
   Evidence: PMID 11329169
   Note: Reaction included due to orthology and bidirectional BLAST with S. cerevisiae gene, added by getModelFromHomology

21. carnitine O-acetyltransferase, EC 2.3.1.7
   CoA + O-acetylcarnitine -> (R)-carnitine + acetyl-CoA  (mitochondrion)
   Genes: YALI0B10340g
   Note: Reaction included due to orthology with S. cerevisiae gene, added by getModelFromHomology

22. catalase, EC 1.11.1.6
   2 hydrogen peroxide -> 2 H2O + oxygen  (cytoplasm)
   Genes: YALI0E34265g or YALI0E34749g or YALI0F30987g
   Evidence: PMID 3536508

23. catalase, EC 1.11.1.6
   2 hydrogen peroxide -> 2 H2O + oxygen  (peroxisome)
   Genes: YALI0E34265g or YALI0E34749g or YALI0F30987g
   Evidence: PMID 9931255

24. isocitrate dehydrogenase (NADP), EC 1.1.1.42
   isocitrate + NADP(+) -> 2-oxoglutarate + CO2 + NADPH  (cytoplasm)
   Genes: YALI0F04095g
   Evidence: PMID 9175438
   Note: Reaction included due to orthology and bidirectional BLAST with S. cerevisiae gene, added by getModelFromHomology

25. mevalonate kinase (atp), EC 2.7.1.36
   (R)-mevalonate + ATP -> (R)-5-phosphomevalonic acid + ADP + H+  (cytoplasm)
   Genes: YALI0B16038g
   Note: Reaction included due to orthology with S. cerevisiae gene, added by getModelFromHomology

26. mevalonate kinase (ctp), EC 2.7.1.36
   (R)-mevalonate + CTP -> (R)-5-phosphomevalonic acid + CDP + H+  (cytoplasm)
   Genes: YALI0B16038g
   Note: Reaction included due to orthology with S. cerevisiae gene, added by getModelFromHomology

27. mevalonate kinase (gtp), EC 2.7.1.36
   (R)-mevalonate + GTP -> (R)-5-phosphomevalonic acid + GDP + H+  (cytoplasm)
   Genes: YALI0B16038g
   Note: Reaction included due to orthology with S. cerevisiae gene, added by getModelFromHomology

28. mevalonate kinase (UTP), EC 2.7.1.36
   (R)-mevalonate + UTP -> (R)-5-phosphomevalonic acid + H+ + UDP  (cytoplasm)
   Genes: YALI0B16038g
   Note: Reaction included due to orthology with S. cerevisiae gene, added by getModelFromHomology

29. NAD diphosphatase, EC 3.6.1.22
   H2O + NAD -> AMP + 2 H+ + NMN  (peroxisome)
   Genes: YALI0F08283g
   Note: Reaction included due to orthology with S. cerevisiae gene, added by getModelFromHomology

30. isocitrate dehydrogenase, EC 1.1.1.42
   isocitrate + NADP(+) -> 2-oxoglutarate + CO2 + NADPH  (mitochondrion)
   Genes: YALI0F04095g
   Evidence: PMID 1989987, 8099357
   Note: Reaction included due to bidirectional BLAST with S. cerevisiae gene, added by getModelFromHomology

31. fatty-acid--CoA ligase (dodecanoate), ER membrane, EC 6.2.1.3
   CoA + ATP + laurate <-> lauroyl-CoA + AMP + diphosphate  (endoplasmic reticulum membrane)
   Genes: YALI0D17864g
   Evidence: PMID 22345606
   Note: Reaction included due to orthology and bidirectional BLAST with S. cerevisiae gene, added by getModelFromHomology

32. fatty-acid--CoA ligase (tetradecanoate), ER membrane, EC 6.2.1.3
   CoA + ATP + myristate <-> myristoyl-CoA + AMP + diphosphate  (endoplasmic reticulum membrane)
   Genes: YALI0D17864g
   Evidence: PMID 22345606
   Note: Reaction included due to orthology and bidirectional BLAST with S. cerevisiae gene, added by getModelFromHomology

33. fatty-acid--CoA ligase (hexadecanoate), ER membrane, EC 6.2.1.3
   CoA + ATP + palmitate <-> palmitoyl-CoA + AMP + diphosphate  (endoplasmic reticulum membrane)
   Genes: YALI0D17864g
   Evidence: PMID 22345606
   Note: Reaction included due to orthology and bidirectional BLAST with S. cerevisiae gene, added by getModelFromHomology

34. fatty-acid--CoA ligase (hexadecenoate), ER membrane, EC 6.2.1.3
   CoA + ATP + palmitoleate <-> palmitoleoyl-CoA + AMP + diphosphate  (endoplasmic reticulum membrane)
   Genes: YALI0D17864g
   Evidence: PMID 22345606
   Note: Reaction included due to orthology and bidirectional BLAST with S. cerevisiae gene, added by getModelFromHomology

35. fatty-acid--CoA ligase (octadecanoate), ER membrane, EC 6.2.1.3
   CoA + ATP + stearate <-> stearoyl-CoA + AMP + diphosphate  (endoplasmic reticulum membrane)
   Genes: YALI0D17864g
   Evidence: PMID 22345606
   Note: Reaction included due to orthology and bidirectional BLAST with S. cerevisiae gene, added by getModelFromHomology

36. fatty-acid--CoA ligase (octadecenoate), ER membrane, EC 6.2.1.3
   CoA + ATP + oleate <-> oleoyl-CoA + AMP + diphosphate  (endoplasmic reticulum membrane)
   Genes: YALI0D17864g
   Evidence: PMID 22345606
   Note: Reaction included due to orthology and bidirectional BLAST with S. cerevisiae gene, added by getModelFromHomology

37. fatty-acid--CoA ligase (dodecanoate), lipid particle, EC 6.2.1.3
   CoA + ATP + laurate <-> diphosphate + AMP + lauroyl-CoA  (lipid particle)
   Genes: YALI0D17864g
   Evidence: PMID 22345606
   Note: Reaction included due to orthology and bidirectional BLAST with S. cerevisiae gene, added by getModelFromHomology

38. fatty-acid--CoA ligase (tetradecanoate), lipid particle, EC 6.2.1.3
   CoA + ATP + myristate <-> diphosphate + AMP + myristoyl-CoA  (lipid particle)
   Genes: YALI0D17864g
   Evidence: PMID 22345606
   Note: Reaction included due to orthology and bidirectional BLAST with S. cerevisiae gene, added by getModelFromHomology

39. fatty-acid--CoA ligase (hexadecanoate), lipid particle, EC 6.2.1.3
   CoA + ATP + palmitate <-> diphosphate + AMP + palmitoyl-CoA  (lipid particle)
   Genes: YALI0D17864g
   Evidence: PMID 22345606
   Note: Reaction included due to orthology and bidirectional BLAST with S. cerevisiae gene, added by getModelFromHomology

40. fatty-acid--CoA ligase (hexadecenoate), lipid particle, EC 6.2.1.3
   CoA + ATP + palmitoleate <-> diphosphate + AMP + palmitoleoyl-CoA  (lipid particle)
   Genes: YALI0D17864g
   Evidence: PMID 22345606
   Note: Reaction included due to orthology and bidirectional BLAST with S. cerevisiae gene, added by getModelFromHomology

41. fatty-acid--CoA ligase (octadecanoate), lipid particle, EC 6.2.1.3
   CoA + ATP + stearate <-> diphosphate + AMP + stearoyl-CoA  (lipid particle)
   Genes: YALI0D17864g
   Evidence: PMID 22345606
   Note: Reaction included due to orthology and bidirectional BLAST with S. cerevisiae gene, added by getModelFromHomology

42. fatty-acid--CoA ligase (octadecenoate), lipid particle, EC 6.2.1.3
   CoA + ATP + oleate <-> diphosphate + AMP + oleoyl-CoA  (lipid particle)
   Genes: YALI0D17864g
   Evidence: PMID 22345606
   Note: Reaction included due to orthology and bidirectional BLAST with S. cerevisiae gene, added by getModelFromHomology

43. fatty-acid--CoA ligase (arachidate), cell envelope, EC 6.2.1.3
   ATP + CoA + arachidate <-> AMP + diphosphate + icosanoyl-CoA  (cell envelope)
   Genes: YALI0D17864g
   Evidence: PMID 22345606
   Note: Reaction included due to orthology and bidirectional BLAST with S. cerevisiae gene, added by getModelFromHomology

44. fatty-acid--CoA ligase (behenate), cell envelope, EC 6.2.1.3
   ATP + CoA + behenate <-> AMP + diphosphate + docosanoyl-CoA  (cell envelope)
   Genes: YALI0D17864g
   Evidence: PMID 22345606
   Note: Reaction included due to orthology and bidirectional BLAST with S. cerevisiae gene, added by getModelFromHomology

45. fatty-acid--CoA ligase (lignoceric acid), cell envelope, EC 6.2.1.3
   ATP + CoA + lignoceric acid <-> AMP + diphosphate + tetracosanoyl-CoA  (cell envelope)
   Genes: YALI0D17864g
   Evidence: PMID 22345606
   Note: Reaction included due to orthology and bidirectional BLAST with S. cerevisiae gene, added by getModelFromHomology

46. fatty-acid--CoA ligase (cerotic acid), cell envelope, EC 6.2.1.3
   ATP + CoA + cerotic acid <-> AMP + diphosphate + hexacosanoyl-CoA  (cell envelope)
   Genes: YALI0D17864g
   Evidence: PMID 22345606
   Note: Reaction included due to orthology and bidirectional BLAST with S. cerevisiae gene, added by getModelFromHomology

47. fatty acyl-CoA transport via ABC system (C12:0)
   ATP [cytoplasm] + H2O [cytoplasm] + lauroyl-CoA [cytoplasm] -> ADP [cytoplasm] + H+ [cytoplasm] + lauroyl-CoA [peroxisome] + phosphate [cytoplasm]
   Genes: YALI0D04246g and YALI0A06655g
   Evidence: PMID 17010456
   Note: Reaction included due to orthology with S. cerevisiae gene, added by getModelFromHomology

48. fatty acyl-CoA transport via ABC system (C14:0)
   ATP [cytoplasm] + H2O [cytoplasm] + myristoyl-CoA [cytoplasm] -> ADP [cytoplasm] + H+ [cytoplasm] + myristoyl-CoA [peroxisome] + phosphate [cytoplasm]
   Genes: YALI0D04246g and YALI0A06655g
   Evidence: PMID 17010456
   Note: Reaction included due to orthology with S. cerevisiae gene, added by getModelFromHomology

49. fatty acyl-CoA transport via ABC system (C16:0)
   ATP [cytoplasm] + H2O [cytoplasm] + palmitoyl-CoA [cytoplasm] -> ADP [cytoplasm] + H+ [cytoplasm] + palmitoyl-CoA [peroxisome] + phosphate [cytoplasm]
   Genes: YALI0D04246g and YALI0A06655g
   Evidence: PMID 17010456
   Note: Reaction included due to orthology with S. cerevisiae gene, added by getModelFromHomology

50. fatty acyl-CoA transport via ABC system (C16:1)
   ATP [cytoplasm] + H2O [cytoplasm] + palmitoleoyl-CoA [cytoplasm] -> ADP [cytoplasm] + H+ [cytoplasm] + phosphate [cytoplasm] + palmitoleoyl-CoA [peroxisome]
   Genes: YALI0D04246g and YALI0A06655g
   Evidence: PMID 17010456
   Note: Reaction included due to orthology with S. cerevisiae gene, added by getModelFromHomology

51. acyl-CoA oxidase (palmitoleoyl-CoA), EC 1.3.3.6
   oxygen + palmitoleoyl-CoA -> hydrogen peroxide + trans-2,cis-9-hexadecadienoyl-CoA  (peroxisome)
   Genes: YALI0E32835g or YALI0E06567g or YALI0D24750g or YALI0C23859g or YALI0E27654g or YALI0F10857g
   Evidence: PMID 12697341
   Note: POX2, POX4, POX5

52. fatty acyl-CoA transport via ABC system (C18:0)
   ATP [cytoplasm] + H2O [cytoplasm] + stearoyl-CoA [cytoplasm] -> ADP [cytoplasm] + H+ [cytoplasm] + phosphate [cytoplasm] + stearoyl-CoA [peroxisome]
   Genes: YALI0D04246g and YALI0A06655g
   Evidence: PMID 17010456
   Note: Reaction included due to orthology with S. cerevisiae gene, added by getModelFromHomology

53. acyl-CoA oxidase (octadecanoyl-CoA), EC 1.3.3.6
   oxygen + stearoyl-CoA -> hydrogen peroxide + trans-octadec-2-enoyl-CoA  (peroxisome)
   Genes: YALI0D24750g

54. fatty acyl-CoA transport via ABC system (C18:1)
   ATP [cytoplasm] + H2O [cytoplasm] + oleoyl-CoA [cytoplasm] -> ADP [cytoplasm] + H+ [cytoplasm] + oleoyl-CoA [peroxisome] + phosphate [cytoplasm]
   Genes: YALI0D04246g and YALI0A06655g
   Evidence: PMID 17010456
   Note: Reaction included due to orthology with S. cerevisiae gene, added by getModelFromHomology

55. acyl-CoA oxidase (oleoyl-CoA), EC 1.3.3.6
   oleoyl-CoA + oxygen -> hydrogen peroxide + trans-2,cis-9-octadecadienoyl-CoA  (peroxisome)
   Genes: YALI0E32835g or YALI0E06567g or YALI0D24750g or YALI0C23859g or YALI0E27654g or YALI0F10857g
   Evidence: PMID 12697341
   Note: POX2, POX4, POX5

56. fatty acyl-CoA transport via ABC system (C20:0)
   ATP [cytoplasm] + H2O [cytoplasm] + icosanoyl-CoA [cytoplasm] -> ADP [cytoplasm] + H+ [cytoplasm] + phosphate [cytoplasm] + icosanoyl-CoA [peroxisome]
   Genes: YALI0D04246g and YALI0A06655g
   Evidence: PMID 17010456
   Note: Reaction included due to orthology with S. cerevisiae gene, added by getModelFromHomology

57. acyl-CoA oxidase (icosanoyl-CoA), EC 1.3.3.6
   oxygen + icosanoyl-CoA -> hydrogen peroxide + trans-icos-2-enoyl-CoA  (peroxisome)
   Genes: YALI0E32835g or YALI0E06567g or YALI0D24750g or YALI0C23859g or YALI0E27654g or YALI0F10857g
   Evidence: PMID 12697341
   Note: POX2, POX4, POX5

58. fatty acyl-CoA transport via ABC system (C22:0)
   ATP [cytoplasm] + H2O [cytoplasm] + docosanoyl-CoA [cytoplasm] -> ADP [cytoplasm] + H+ [cytoplasm] + phosphate [cytoplasm] + docosanoyl-CoA [peroxisome]
   Genes: YALI0D04246g and YALI0A06655g
   Evidence: PMID 17010456
   Note: Reaction included due to orthology with S. cerevisiae gene, added by getModelFromHomology

59. acyl-CoA oxidase (docosanoyl-CoA), EC 1.3.3.6
   oxygen + docosanoyl-CoA -> hydrogen peroxide + trans-docos-2-enoyl-CoA  (peroxisome)
   Genes: YALI0E32835g or YALI0E06567g or YALI0D24750g or YALI0C23859g or YALI0E27654g or YALI0F10857g
   Evidence: PMID 12697341
   Note: POX2, POX4, POX5

60. fatty acyl-CoA transport via ABC system (C24:0)
   ATP [cytoplasm] + H2O [cytoplasm] + tetracosanoyl-CoA [cytoplasm] -> ADP [cytoplasm] + H+ [cytoplasm] + phosphate [cytoplasm] + tetracosanoyl-CoA [peroxisome]
   Genes: YALI0D04246g and YALI0A06655g
   Evidence: PMID 17010456
   Note: Reaction included due to orthology with S. cerevisiae gene, added by getModelFromHomology

61. fatty acyl-CoA transport via ABC system (C26:0)
   ATP [cytoplasm] + H2O [cytoplasm] + hexacosanoyl-CoA [cytoplasm] -> ADP [cytoplasm] + H+ [cytoplasm] + hexacosanoyl-CoA [peroxisome] + phosphate [cytoplasm]
   Genes: YALI0D04246g and YALI0A06655g
   Evidence: PMID 17010456
   Note: Reaction included due to orthology with S. cerevisiae gene, added by getModelFromHomology

62. acyl-CoA oxidase (hexacosanoyl-CoA), EC 1.3.3.6
   hexacosanoyl-CoA + oxygen -> hydrogen peroxide + trans-hexacos-2-enoyl-CoA  (peroxisome)
   Genes: YALI0D24750g

63. acetyl-CoA C-acyltransferase (acetyl-CoA), EC 2.3.1.16
   CoA + acetoacetyl-CoA -> 2 acetyl-CoA  (peroxisome)
   Genes: YALI0E18568g
   Evidence: PMID 12697341
   Note: Reaction included due to orthology and bidirectional BLAST with S. cerevisiae gene, added by getModelFromHomology

64. acetyl-CoA C-acyltransferase (butanoyl-CoA), EC 2.3.1.16
   CoA + 3-oxohexanoyl-CoA -> acetyl-CoA + butanoyl-CoA  (peroxisome)
   Genes: YALI0E18568g
   Evidence: PMID 12697341
   Note: Reaction included due to orthology and bidirectional BLAST with S. cerevisiae gene, added by getModelFromHomology

65. acyl-CoA oxidase (butanoyl-CoA), EC 1.3.3.6
   oxygen + butanoyl-CoA -> hydrogen peroxide + trans-but-2-enoyl-CoA  (peroxisome)
   Genes: YALI0D24750g or YALI0D27654g or YALI0C23859g
   Evidence: PMID 12697341
   Note: POX3, POX4, POX5

66. acetyl-CoA C-acyltransferase (hexanoyl-CoA), EC 2.3.1.16
   CoA + 3-oxooctanoyl-CoA -> acetyl-CoA + hexanoyl-CoA  (peroxisome)
   Genes: YALI0E18568g
   Evidence: PMID 12697341
   Note: Reaction included due to orthology and bidirectional BLAST with S. cerevisiae gene, added by getModelFromHomology

67. acyl-CoA oxidase (hexanoyl-CoA), EC 1.3.3.6
   oxygen + hexanoyl-CoA -> hydrogen peroxide + trans-hex-2-enoyl-CoA  (peroxisome)
   Genes: YALI0D24750g or YALI0D27654g or YALI0C23859g
   Evidence: PMID 12697341
   Note: POX3, POX4, POX5

68. acetyl-CoA C-acyltransferase (stearoyl-CoA), EC 2.3.1.16
   CoA + 3-oxoicosanoyl-CoA -> acetyl-CoA + stearoyl-CoA  (peroxisome)
   Genes: YALI0E18568g
   Evidence: PMID 12697341
   Note: Reaction included due to orthology and bidirectional BLAST with S. cerevisiae gene, added by getModelFromHomology

69. acetyl-CoA C-acyltransferase (icosanoyl-CoA), EC 2.3.1.16
   CoA + 3-oxodocosanoyl-CoA -> acetyl-CoA + icosanoyl-CoA  (peroxisome)
   Genes: YALI0E18568g
   Evidence: PMID 12697341
   Note: Reaction included due to orthology and bidirectional BLAST with S. cerevisiae gene, added by getModelFromHomology

70. acetyl-CoA C-acyltransferase (docosanoyl-CoA), EC 2.3.1.16
   CoA + 3-oxotetracosanoyl-CoA -> acetyl-CoA + docosanoyl-CoA  (peroxisome)
   Genes: YALI0E18568g
   Evidence: PMID 12697341
   Note: Reaction included due to orthology and bidirectional BLAST with S. cerevisiae gene, added by getModelFromHomology

71. acetyl-CoA C-acyltransferase (cis-tetradec-7-enoyl-CoA), EC 2.3.1.16
   CoA + 3-oxo-cis-hexadec-9-enoyl-CoA -> acetyl-CoA + cis-tetradec-7-enoyl-CoA  (peroxisome)
   Genes: YALI0E18568g
   Evidence: PMID 12697341
   Note: Reaction included due to orthology and bidirectional BLAST with S. cerevisiae gene, added by getModelFromHomology

72. acyl-CoA oxidase (cis-tetradec-7-enoyl-CoA), EC 1.3.3.6
   oxygen + cis-tetradec-7-enoyl-CoA -> hydrogen peroxide + trans-2,cis-7-tetradecadienoyl-CoA  (peroxisome)
   Genes: YALI0E32835g or YALI0E06567g or YALI0D24750g or YALI0C23859g or YALI0E27654g or YALI0F10857g
   Evidence: PMID 12697341
   Note: POX2, POX4, POX5

73. acetyl-CoA C-acyltransferase (cis-dodec-5-enoyl-CoA), EC 2.3.1.16
   CoA + 3-oxo-cis-tetradec-7-enoyl-CoA -> acetyl-CoA + cis-dodec-5-enoyl-CoA  (peroxisome)
   Genes: YALI0E18568g
   Evidence: PMID 12697341
   Note: Reaction included due to orthology and bidirectional BLAST with S. cerevisiae gene, added by getModelFromHomology

74. acyl-CoA oxidase (cis-dodec-5-enoyl-CoA), EC 1.3.3.6
   oxygen + cis-dodec-5-enoyl-CoA -> hydrogen peroxide + trans-2,cis-5-dodecadienoyl-CoA  (peroxisome)
   Genes: YALI0E32835g or YALI0E06567g or YALI0D24750g or YALI0C23859g or YALI0E27654g or YALI0F10857g
   Evidence: PMID 12697341
   Note: POX2, POX4, POX5

75. acetyl-CoA C-acyltransferase (cis-dec-3-enoyl-CoA), EC 2.3.1.16
   CoA + 3-oxo-cis-dodec-5-enoyl-CoA -> acetyl-CoA + cis-dec-3-enoyl-CoA  (peroxisome)
   Genes: YALI0E18568g
   Evidence: PMID 12697341
   Note: Reaction included due to orthology and bidirectional BLAST with S. cerevisiae gene, added by getModelFromHomology

76. acetyl-CoA C-acyltransferase (cis-hexadec-7-enoyl-CoA), EC 2.3.1.16
   CoA + 3-oxo-cis-octadec-9-enoyl-CoA -> acetyl-CoA + cis-hexadec-7-enoyl-CoA  (peroxisome)
   Genes: YALI0E18568g
   Evidence: PMID 12697341
   Note: Reaction included due to orthology and bidirectional BLAST with S. cerevisiae gene, added by getModelFromHomology

77. acyl-CoA oxidase (cis-hexadec-7-enoyl-CoA), EC 1.3.3.6
   oxygen + cis-hexadec-7-enoyl-CoA -> hydrogen peroxide + trans-2,cis-7-hexadecadienoyl-CoA  (peroxisome)
   Genes: YALI0E32835g or YALI0E06567g or YALI0D24750g or YALI0C23859g or YALI0E27654g or YALI0F10857g
   Evidence: PMID 12697341
   Note: POX2, POX4, POX5

78. acetyl-CoA C-acyltransferase (cis-tetradec-5-enoyl-CoA), EC 2.3.1.16
   CoA + 3-oxo-cis-hexadec-7-enoyl-CoA -> acetyl-CoA + cis-tetradec-5-enoyl-CoA  (peroxisome)
   Genes: YALI0E18568g
   Evidence: PMID 12697341
   Note: Reaction included due to orthology and bidirectional BLAST with S. cerevisiae gene, added by getModelFromHomology

79. acyl-CoA oxidase (cis-tetradec-5-enoyl-CoA), EC 1.3.3.6
   oxygen + cis-tetradec-5-enoyl-CoA -> hydrogen peroxide + trans-2,cis-5-tetradecadienoyl-CoA  (peroxisome)
   Genes: YALI0E32835g or YALI0E06567g or YALI0D24750g or YALI0C23859g or YALI0E27654g or YALI0F10857g
   Evidence: PMID 12697341
   Note: POX2, POX4, POX5

80. acetyl-CoA C-acyltransferase (cis-dodec-3-enoyl-CoA), EC 2.3.1.16
   CoA + 3-oxo-cis-tetradec-5-enoyl-CoA -> acetyl-CoA + cis-dodec-3-enoyl-CoA  (peroxisome)
   Genes: YALI0E18568g
   Evidence: PMID 12697341
   Note: Reaction included due to orthology and bidirectional BLAST with S. cerevisiae gene, added by getModelFromHomology

81. 2,4-dienoyl-CoA reductase (trans-2,trans-4-dodecadienoyl-CoA), EC 1.3.1.34
   H+ + NADPH + trans-2,trans-4-dodecadienoyl-CoA -> NADP(+) + trans-dodec-3-enoyl-CoA  (peroxisome)
   Genes: YALI0C03003g or YALI0D01694g or YALI0E14322g
   Evidence: PMID 12697341
   Note: Reaction included due to orthology and bidirectional BLAST with S. cerevisiae gene, added by getModelFromHomology

82. isocitrate dehydrogenase (NADP+), peroxisomal, EC 1.1.1.42
   isocitrate + NADP(+) -> 2-oxoglutarate + CO2 + NADPH  (peroxisome)
   Genes: YALI0F04095g
   Evidence: PMID 9175438
   Note: Reaction included due to orthology and bidirectional BLAST with S. cerevisiae gene, added by getModelFromHomology

83. 2,4-dienoyl-CoA reductase (trans-2,trans-4-tetradecadienoyl-CoA), EC 1.3.1.34
   H+ + NADPH + trans-2,trans-4-tetradecadienoyl-CoA -> NADP(+) + trans-tetradec-3-enoyl-CoA  (peroxisome)
   Genes: YALI0C03003g or YALI0D01694g or YALI0E14322g
   Evidence: PMID 12697341
   Note: Reaction included due to orthology and bidirectional BLAST with S. cerevisiae gene, added by getModelFromHomology

Subsystem: Peroxisome